# Cardiolipin Biosynthesis CL(10:0/12:0/15:1(9Z)/25:1(11Z)) (SMP0003003, PW003801)

Organism: Saccharomyces cerevisiae
Category: Metabolite Pathway / Metabolic

## Summary
The biosynthesis of cardiolipin (CL) begins in the endoplasmic reticulum. Glycerone phosphate interacts with an NADPH resulting in the release of NADP and glycerol 3-phosphate. Glycerol 3-phosphate reacts with glycerol-3-phosphate O-acyltransferase resulting in the release of 1-acyl-sn-glycerol 3-phosphate (lysophosphatidic acid or LysoPA). The resulting compound reacts with an acyl-CoA via lysophosphatidate acyltransferase, resulting in the release of a phosphatidic acid (PA or 1,2-diacyl-sn-glycerol 3-phosphate). Phosphatidic acid is transported to the mitochondrial outer membrane. Once in, it gets transported into the mitochondrial inner membrane. The phosphatidic acid reacts with cytidine triphosphate through a phosphatidate cytidyltransferase resulting in the release of a CDP-diacylglycerol (CDP-DG). The resulting compound reacts with a glycerol 3-phosphate through a CDP-diacylglycerol-glycerol-3-phosphate 3-phosphatidyltransferase resulting in the release of cytidine monophosphate and phosphatidylglycerophosphate (PGP). PGP reacts with phosphatidylglycerophosphatase GEP4 resulting in the release of phosphatidylglycerol (PG). PG reacts with a CDP-DG through a cardiolipin synthase resulting in the release of CL and cytidine monophosphate. Cardiolipin remodelling begins with the removal of an acyl chain to form 1-monolysocardiolipin (1-MLCL) via the lipase Cld1p. This is followed by the enzyme Taz1p transferring an acyl chain from a phospholipid (e.g. phosphatidylcholine) to reform cardiolipin.

## Proteins
Glycerol-3-phosphate O-acyltransferase 2 (GPT2, P36148); Glycerol-3-phosphate O-acyltransferase 1 (SCT1, P32784); acyl-CoA:lyso-phospholipid acyltransferase (ALE1, Q08548); Probable 1-acyl-sn-glycerol-3-phosphate acyltransferase (SLC1, P33333); Lipase 4 (TGL4, P36165); Lysophosphatidic acid:oleoyl-CoA acyltransferase 1 (LOA1, Q06508); Lipase 5 (TGL5, Q12043); CDP-diacylglycerol--glycerol-3-phosphate 3-phosphatidyltransferase (PGS1, P25578); Phosphatidate cytidylyltransferase, mitochondrial (TAM41, P53230); Phosphatidylglycerophosphatase GEP4, mitochondrial (GEP4, P38812); Protein UPS1, mitochondrial (UPS1, Q05776); Mitochondrial distribution and morphology protein 34 (MDM34, P53083); Phosphatidate cytidylyltransferase (CDS1, P38221); Mitochondrial distribution and morphology protein 35 (MDM35, O60200); Maintenance of mitochondrial morphology protein 1 (MMM1, P41800); Mitochondrial distribution and morphology protein 10 (MDM10, P18409); Mitochondrial distribution and morphology protein 12 (MDM12, Q92328); Cardiolipin synthase (CMP-forming) (CRD1, Q07560); lipase Cldp1 (CENPK1137D_3078, N1P9W4); transacylase Taz1p (CENPK1137D_1833, N1NWI7)

## Metabolites
(2E)-Hexadecenoyl-CoA; 1-MLCL(0:0/16:0/16:0/16:0); 1-palmitoylglycerol 3-phosphate; 2-MLCL(16:0/16:0/16:0/0:0); CDP-DG(10:0/12:0); CDP-DG(15:1(9Z)/25:1(11Z)); CL(10:0/12:0/15:1(9Z)/25:1(11Z)); Coenzyme A; Cytidine monophosphate; Cytidine triphosphate; Glycerol 3-phosphate; Glycerone phosphate; Hydrogen Ion; NADP; NADPH; PA(10:0/12:0); PG(16:0/16:0); PGP(16:0/16:0); Palmityl-CoA; Phosphate; Pyrophosphate; Water

## Steps
1. Hydrogen Ion + Glycerone phosphate + NADPH => NADP + Glycerol 3-phosphate
2. (2E)-Hexadecenoyl-CoA + Glycerol 3-phosphate => Coenzyme A + 1-palmitoylglycerol 3-phosphate; catalysed by Glycerol-3-phosphate O-acyltransferase (GPT2, SCT1)
3. Palmityl-CoA + 1-palmitoylglycerol 3-phosphate => Coenzyme A + PA(10:0/12:0); catalysed by oleoyl-CoA: lysophosphatidate acyltransferase (LOA1, ALE1, TGL4, SLC1, TGL5)
4. Transport: PA(10:0/12:0) [Endoplasmic Reticulum] => PA(10:0/12:0) [Mitochondrial Outer Membrane]; transporter: ERMES COMPLEX (MMM1, MDM12, MDM10, MDM34)
5. Transport: PA(10:0/12:0) [Mitochondrial Outer Membrane] => PA(10:0/12:0) [Inner Membrane]; transporter: Ups1/Mdm35p heterodimer (UPS1, MDM35)
6. PA(10:0/12:0) + Cytidine triphosphate + Hydrogen Ion => CDP-DG(10:0/12:0) + Pyrophosphate; catalysed by Phosphatidate cytidylyltransferase (CDS1, TAM41); EC 2.7.7.41
7. CDP-DG(10:0/12:0) + Glycerol 3-phosphate => Cytidine monophosphate + PGP(16:0/16:0) + Hydrogen Ion; catalysed by CDP-diacylglycerol--glycerol-3-phosphate 3-phosphatidyltransferase (PGS1); EC 2.7.8.5
8. Water + PGP(16:0/16:0) => PG(16:0/16:0) + Phosphate; catalysed by Phosphatidylglycerophosphatase GEP4, mitochondrial (GEP4); EC 3.1.3.27
9. PG(16:0/16:0) + CDP-DG(15:1(9Z)/25:1(11Z)) => Cytidine monophosphate + Hydrogen Ion + CL(10:0/12:0/15:1(9Z)/25:1(11Z)); catalysed by Cardiolipin synthase (CMP-forming) (CRD1); EC 2.7.8.41
10. CL(10:0/12:0/15:1(9Z)/25:1(11Z)) => CL(10:0/12:0/15:1(9Z)/25:1(11Z)) (the change is not specified)
11. CL(10:0/12:0/15:1(9Z)/25:1(11Z)) => 1-MLCL(0:0/16:0/16:0/16:0); catalysed by lipase Cldp1 (CENPK1137D_3078)
12. 1-MLCL(0:0/16:0/16:0/16:0) => 2-MLCL(16:0/16:0/16:0/0:0)
13. 2-MLCL(16:0/16:0/16:0/0:0) => 2-MLCL(16:0/16:0/16:0/0:0) (the change is not specified)
14. 2-MLCL(16:0/16:0/16:0/0:0) => CL(10:0/12:0/15:1(9Z)/25:1(11Z)); catalysed by transacylase Taz1p (CENPK1137D_1833)

## References
PMID 8196651, PMID 7961476, PMID 15210723, PMID 7476212, PMID 8789261, PMID 9169874, PMID 11544256, PMID 8196765, PMID 24374639, PMID 7608137, PMID 1332308, PMID 8972579, PMID 8203164